# Methane metabolism - Bacillus cereus FT9
KEGG pathway bcef00680
Organism: Bacillus cereus FT9 (Prokaryotes > Bacteria > Bacilli > Bacillus)
The steps and any description are KEGG's general ones. This genome's genes are matched to them by orthology.
Class: Metabolism > Energy metabolism

## Formaldehyde assimilation, ribulose monophosphate pathway (module M00345, partly present)
Step 1: D-Ribulose 5-phosphate + Formaldehyde => D-arabino-Hex-3-ulose 6-phosphate. Reaction R05338. No gene is listed for this step.
Step 2: D-arabino-Hex-3-ulose 6-phosphate => D-Fructose 6-phosphate. Reaction R05339. No gene is listed for this step.
Step 3: D-Fructose 6-phosphate => D-Fructose 1,6-bisphosphate. ATP + D-Fructose 6-phosphate <=> ADP + D-Fructose 1,6-bisphosphate (R00756, EC 2.7.1.11). Catalysed by 6-phosphofructokinase 1: BcrFT9_03645.
Step 4: D-Fructose 1,6-bisphosphate <=> D-Glyceraldehyde 3-phosphate. D-Fructose 1,6-bisphosphate <=> Glycerone phosphate + D-Glyceraldehyde 3-phosphate (R01068, EC 4.1.2.13). Catalysed by fructose-bisphosphate aldolase, class II: BcrFT9_04284.

## Further reactions
2-Phospho-D-glycerate <=> Phosphoenolpyruvate. 2-Phospho-D-glycerate <=> Phosphoenolpyruvate + H2O (R00658, EC 4.2.1.11). Catalysed by enolase 1/2/3: BcrFT9_04111.
Oxaloacetate => (S)-Malate. (S)-Malate + NAD+ <=> Oxaloacetate + NADH + H+ (R00342, EC 1.1.1.37). Catalysed by malate dehydrogenase: BcrFT9_03640.
Acetyl phosphate <=> Acetyl-CoA. Acetyl-CoA + Orthophosphate <=> CoA + Acetyl phosphate (R00230, EC 2.3.1.8). Catalysed by phosphate acetyltransferase: BcrFT9_04325.
Acetate <=> Acetyl-CoA. ATP + Acetate + CoA <=> AMP + Diphosphate + Acetyl-CoA (R00235, EC 6.2.1.1). Catalysed by acetyl-CoA synthetase: BcrFT9_02002, BcrFT9_03682, BcrFT9_03698.
(2R)-3-Sulfolactate => 3-Sulfopyruvate. (2R)-3-Sulfolactate + NAD+ <=> 3-Sulfopyruvate + NADH + H+ (R07136, EC 1.1.1.37). Catalysed by malate dehydrogenase: BcrFT9_03640.
D-Fructose 1,6-bisphosphate => D-Fructose 6-phosphate. D-Fructose 1,6-bisphosphate + H2O <=> D-Fructose 6-phosphate + Orthophosphate (R00762, EC 3.1.3.11). Catalysed by fructose-1,6-bisphosphatase II: BcrFT9_04282, BcrFT9_03958.
3-Phosphonooxypyruvate => O-Phospho-L-serine. O-Phospho-L-serine + 2-Oxoglutarate <=> 3-Phosphonooxypyruvate + L-Glutamate (R04173, EC 2.6.1.52). Catalysed by phosphoserine aminotransferase: BcrFT9_02525.
2-Phospho-D-glycerate <=> 3-Phospho-D-glycerate (R01518, EC 5.4.2.11, 5.4.2.12). Catalysed by 2,3-bisphosphoglycerate-dependent phosphoglycerate mutase: BcrFT9_01692, BcrFT9_01434, BcrFT9_03964, BcrFT9_02873; 2,3-bisphosphoglycerate-independent phosphoglycerate mutase: BcrFT9_04112.
Formate => CO2. Formate + NAD+ <=> H+ + CO2 + NADH (R00519, EC 1.17.1.9). Catalysed by formate dehydrogenase major subunit: BcrFT9_02726, BcrFT9_00555.
